SRR9274842.asm1 (Gibbons-Lab/2021_microbiome_course_data): Lipid Metabolism
Organism: an organism or community that the file does not name
4 reactions and 3 genes.
The model file names no subsystems; reactions are grouped by the subsystem or pathway that their identifiers have in BiGG, VMH, KEGG or MetaCyc, so a group may be only a fragment of its pathway.

- D-Glucarate [extracellular space] <-> D-Glucarate [cytosol]. Transport by Glut-5 Transporter into Extracellular Space, no gene assigned.
- ATP + (R)-Glycerate -> 3-Phospho-D-glycerate + ADP + H+ in the cytosol. Glycerate kinase, encoded by k141_205_18.
- ATP + Glycerol -> ADP + Glycerol 3-phosphate + H+ in the cytosol. Glycerol kinase (reversible), encoded by k141_38_77.
- H2O + NAD+ <-> AMP + NMN + 2 H+ in the cytosol. NAD diphosphatase, peroxisomal, encoded by k141_100_77.

Genes: k141_205_18, k141_38_77, k141_100_77